Nitrotoluene degradation in Yersinia pestis bv. Medievalis (strain Harbin 35)
Subsystem of Path2Models BMID000000142777, a genome-scale metabolic model of Yersinia pestis bv. Medievalis (strain Harbin 35). It holds 3 reactions and 1 gene.
The model assigns no subsystems; reactions are grouped by the KEGG pathway of their KEGG reaction, so a group may be only a fragment of its pathway. Arrows are two-way because the pipeline did not curate directions.

1. R08042 (MNXR17785_i), EC 1.-.-.-
   H2O + 2-hydroxylamino-4,6-dinitrotoluene + 2 NAD(+) ⇌ 2 H(+) + 2 NADH(2-) + 2,4,6-trinitrotoluene  (intracellular)
   Genes: YPC_2009
   KEGG R08042

2. R08017 (MNXR17762_i), EC 1.-.-.-
   2 H(+) + 2 NADH(2-) + 2,4,6-trinitrotoluene ⇌ 4-hydroxylamino-2,6-dinitrotoluene + H2O + 2 NAD(+)  (intracellular)
   Genes: YPC_2009
   KEGG R08017

3. R08014 (MNXR8970_i), EC 1.-.-.-, 1.7.1.-
   2 H(+) + 2,4,6-trinitrotoluene + 2 NADPH ⇌ 4-hydroxylamino-2,6-dinitrotoluene + H2O + 2 NADP(+)  (intracellular)
   Genes: YPC_2009
   KEGG R08014